1338_or_mb1_mdr_rdr_dp_mb2_lib_bz_fix (JorgeAEP/JorgeEspejel_MasterThesis): Cysteine Metabolism
Organism: an organism or community that the file does not name
16 reactions and 23 genes.
The model file names no subsystems; reactions are grouped by the subsystem or pathway that their identifiers have in BiGG, VMH, KEGG or MetaCyc, so a group may be only a fragment of its pathway.

- 3-Sulfino-L-alanine + 2-Oxoglutarate <=> 3-Sulfinopyruvate + L-Glutamate in the cytosol. 3-sulfino-alanine transaminase (irreversible) (EC 2.6.1.1), no gene assigned. MetaNetX MNXR94980.
- Cys Gly + H2O => L-Cysteine + Glycine in the cytosol. Alanyl aminopeptidase (cys-gly) (EC 3.4.11.1, 3.4.11.2, 3.4.11.23, 3.4.13.-, 3.4.13.18), encoded by JHFHOD_01875 or JHFHOD_03391 or JHFHOD_04030 or (JHFHOD_02110 and JHFHOD_02338). Rhea 28783, 28784; KEGG R00899; MetaNetX MNXR95828.
- L-Cysteine + H2O => Hydrogen sulfide + Ammonium + Pyruvate in the cytosol. Cysteine Desulfhydrase (EC 4.4.1.1, 4.4.1.28, 4.4.1.8), encoded by JHFHOD_05828. Rhea 24931, 24932; KEGG R00782; MetaNetX MNXR96994.
- O-Acetyl-L-serine + Hydrogen sulfide => Acetate + L-Cysteine + H+ in the cytosol. Cysteine synthase (EC 2.5.1.47, 2.5.1.65), encoded by JHFHOD_01557. Rhea 14829, 14830; KEGG R00897; MetaNetX MNXR97007.
- L-Cysteine <=> L-Alanine + Sulfur in the cytosol. Cysteine desulfurase, encoded by JHFHOD_03391. MetaNetX MNXR138195.
- 2-Oxoglutarate + L-Cysteine => L-Glutamate + Mercaptopyruvate in the cytosol. Cysteine transaminase (EC 2.6.1.1, 2.6.1.3), encoded by JHFHOD_04720. Rhea 17441, 17442; KEGG R00895, R00896; MetaNetX MNXR96990.
- 3-Sulfino-L-alanine + 2-Oxoglutarate => L-Glutamate + 3-Sulfinopyruvate in the cytosol. ASPA2, encoded by JHFHOD_04720.
- D-Cysteine + H2O => Hydrogen sulfide + Ammonium + Pyruvate in the cytosol. D-cysteine desulfhydrase (EC 4.4.1.15), encoded by JHFHOD_01843. Rhea 11268, 11269; KEGG R01874; MetaNetX MNXR96992.
- ATP + GTP + H2O + Sulfate => Adenosine 5'-phosphosulfate + GDP + Phosphate + Diphosphate in the cytosol. Sulfate adenyltransferase (EC 2.7.7.4), encoded by JHFHOD_01744. MetaNetX MNXR104241.
- Adenosine 5'-phosphosulfate + ATP => ADP + H+ + 3'-Phosphoadenylyl sulfate in the cytosol. Adenylyl-sulfate kinase (EC 2.7.1.25), encoded by JHFHOD_01744 or JHFHOD_05249 or JHFHOD_05779. Rhea 24152, 24153; KEGG R00509; MetaNetX MNXR95159.
- 3'-Phosphoadenylyl sulfate + Reduced thioredoxin => 2 H+ + Adenosine 3',5'-bisphosphate + Sulfite + Oxidized thioredoxin in the cytosol. Phosphoadenylyl-sulfate reductase (thioredoxin) (EC 1.8.4.8), encoded by JHFHOD_00180 or JHFHOD_01921 or JHFHOD_03363 or JHFHOD_03941 or JHFHOD_04106 or JHFHOD_04645 or JHFHOD_05340. KEGG R02021; MetaNetX MNXR102376.
- 5 H+ + 3 NADPH + Sulfite => 3 H2O + Hydrogen sulfide + 3 NADP+ in the cytosol. Sulfite reductase (NADPH2) (EC 1.8.1.2), encoded by JHFHOD_03408 or JHFHOD_04351 or (JHFHOD_03408 and JHFHOD_04351). Rhea 13801, 13802; KEGG R00858; MetaNetX MNXR104650.
- Acetyl-CoA + L-Serine <=> O-Acetyl-L-serine + CoA in the cytosol. Serine O-acetyltransferase (EC 2.3.1.30), encoded by JHFHOD_01556 or JHFHOD_04493. Rhea 24560, 24561; KEGG R00586; MetaNetX MNXR104275.
- O-Acetyl-L-serine + Reduced thioredoxin + Thiosulfate => Acetate + L-Cysteine + H+ + Sulfite + Oxidized thioredoxin in the cytosol. Cysteine synthase  Thiosulfate (EC 2.5.1.47, 2.5.1.49, 4.2.99.8), encoded by JHFHOD_01557. KEGG R04859; MetaNetX MNXR95636.
- O-Acetyl-L-serine + Thiosulfate => Acetate + S-Sulfo-L-cysteine in the cytosol. O-acetyl-L-serine sulfhydrylase (EC 2.5.1.47), encoded by JHFHOD_01557. Rhea 30891, 30892; KEGG R03132; MetaNetX MNXR95415.
- 2 Reduced glutathione + S-Sulfo-L-cysteine => L-Cysteine + Oxidized glutathione + H+ + Sulfite in the cytosol. S-sulfo-L-cysteine sulfite lyase, no gene assigned. MetaNetX MNXR104299.

Genes: JHFHOD_01744, JHFHOD_05249, JHFHOD_05779, JHFHOD_01557, JHFHOD_01875, JHFHOD_03391, JHFHOD_04030, JHFHOD_02110, JHFHOD_02338, JHFHOD_04720, JHFHOD_01843, JHFHOD_05828, JHFHOD_00180, JHFHOD_01921, JHFHOD_03363, JHFHOD_03941, JHFHOD_04106, JHFHOD_04645, JHFHOD_05340, JHFHOD_01556, JHFHOD_04493, JHFHOD_03408, JHFHOD_04351